Pathway: Efferocytosis - Leishmania sp. Ghana 2012 LV757
KEGG pathway leis04148
Organism: Leishmania sp. Ghana 2012 LV757 (Eukaryotes > Protists > Euglenozoa > Kinetoplasts)
Derived from the reference map by orthology, which does not show that the pathway is active here.
Class: Cellular Processes > Transport and catabolism

## Interactions and regulation (reference wiring, genes placed by orthology)
GH5_07895 binds GH5_01128.
GH5_07895 changes state to Phosphatidylserine.
GH5_02343 group (GH5_02343, GH5_02595, GH5_02854, GH5_07479) indirectly induces expression of GH5_07620.
GH5_01682 group (GH5_01682, GH5_07126, GH5_04562, GH5_04442, GH5_08389, GH5_02692) binds GH5_07105.

## Genes
GH5_00925 (94176547): ubiquinol-cytochrome c reductase iron-sulfur subunit [K00411; EC 7.1.1.8]
GH5_00918 (94176540): arginase [K01476; EC 3.5.3.1]
GH5_08314 (94183520): ornithine decarboxylase [K01581; EC 4.1.1.17]
GH5_02343 (94177862): mitogen-activated protein kinase 1/3 [K04371; EC 2.7.11.24]
GH5_02595 (94178103): mitogen-activated protein kinase 1/3 [K04371; EC 2.7.11.24]
GH5_02854 (94178355): mitogen-activated protein kinase 1/3 [K04371; EC 2.7.11.24]
GH5_07479 (94182728): mitogen-activated protein kinase 1/3 [K04371; EC 2.7.11.24]
GH5_07620 (94182856): P-type Ca2+ transporter type 2A [K05853; EC 7.2.2.10]
GH5_07105 (94182370): Ras-related protein Rab-7A [K07897; EC 3.6.5.2]
GH5_01622 (94177202): calreticulin [K08057]
GH5_01638 (94177216): calreticulin [K08057]
GH5_01651 (94177228): calreticulin [K08057]
GH5_07488 (94182737): carnitine O-palmitoyltransferase 1, liver isoform [K08765; EC 2.3.1.21]
GH5_07895 (94183118): phospholipid-transporting ATPase [K14802; EC 7.6.2.1]
GH5_01682 (94177255): vacuolar protein sorting-associated protein 11 [K20179]
GH5_07126 (94182390): vacuolar protein sorting-associated protein 16 [K20180]
GH5_04562 (94179991): vacuolar protein sorting-associated protein 18 [K20181]
GH5_04442 (94179877): vacuolar protein sorting-associated protein 33A [K20182]
GH5_08389 (94183592): Vam6/Vps39-like protein vacuolar protein sorting-associated protein 39 [K20183]
GH5_02692 (94178197): vacuolar protein sorting-associated protein 41 [K20184]
GH5_01128 (94176743): cell cycle control protein 50 [K26935]
